Pathway: Metabolic pathways - Labeo rohita (rohu) (part 3 of 13)
KEGG pathway lroh01100
Organism: Labeo rohita (rohu) (Eukaryotes > Animals > Fishes > Cypriniformes)
Derived from the reference map by orthology, which does not show that the pathway is active here.

N-glycan biosynthesis, complex type (module M00075, complete in this genome):
(1) (GlcNAc)3 (Man)5 (Asn)1 <=> (GlcNAc)3 (Man)3 (Asn)1. G00013 + 2 H2O <=> G00014 + 2 alpha-D-Mannose (R05984, EC 3.2.1.114). Catalysed by alpha-mannosidase II: man2a2 (127156867), man2a1 (127164981).
(2) (GlcNAc)3 (Man)3 (Asn)1 <=> (GlcNAc)4 (Man)3 (Asn)1. UDP-N-acetyl-D-glucosamine + G00014 <=> UDP + G00015 (R05985, EC 2.4.1.143). Catalysed by alpha-1,6-mannosyl-glycoprotein beta-1,2-N-acetylglucosaminyltransferase: mgat2 (127151843), si:ch73-91k6.2 (127183324).
(3) (GlcNAc)4 (Man)3 (Asn)1 <=> (GlcNAc)5 (Man)3 (Asn)1. UDP-N-acetyl-D-glucosamine + G00015 <=> UDP + G00019 (R05986, EC 2.4.1.144). Catalysed by beta-1,4-mannosyl-glycoprotein beta-1,4-N-acetylglucosaminyltransferase: mgat3a (127161742), mgat3b (127166596).
(4) From the product of step 2: (GlcNAc)4 (Man)3 (Asn)1 <=> (GlcNAc)5 (Man)3 (Asn)1. UDP-N-acetyl-D-glucosamine + G00015 <=> UDP + G00020 (R05987, EC 2.4.1.145). Catalysed by alpha-1,3-mannosylglycoprotein beta-1,4-N-acetylglucosaminyltransferase A/B: mgat4b (127161725), mgat4a (127170677), zgc:154054 (127176561).
(5) (GlcNAc)5 (Man)3 (Asn)1 <=> (GlcNAc)6 (Man)3 (Asn)1. UDP-N-acetyl-D-glucosamine + G00020 <=> UDP + G00021 (R05991, EC 2.4.1.155). Catalysed by alpha-1,3(6)-mannosylglycoprotein beta-1,6-N-acetyl-glucosaminyltransferase: mgat5 (127153327); mannosyl alpha-1,6-glycoprotein beta-1,6-N-acetyl-glucosaminyltransferase, isozyme B: mgat5b (127162665).
(6) (GlcNAc)6 (Man)3 (Asn)1 <=> (GlcNAc)7 (Man)3 (Asn)1. UDP-N-acetyl-D-glucosamine + G00021 <=> UDP + G00022 (R05992, EC 2.4.1.201). Catalysed by alpha-1,3-mannosylglycoprotein beta-1,4-N-acetylglucosaminyltransferase C: zgc:101663 (127154734), mgat4c (127180444).
(7) From the product of step 2: (GlcNAc)4 (Man)3 (Asn)1 <=> Core fucose. GDP-L-fucose + G00015 <=> GDP + Core fucose (R05988, EC 2.4.1.68). Catalysed by glycoprotein 6-alpha-L-fucosyltransferase: fut8a (127179907), fut8b (127182859).
(8) Core fucose <=> (Gal)2 (GlcNAc)4 (LFuc)1 (Man)3 (Asn)1. 2 UDP-D-galactose + Core fucose <=> 2 UDP + G00017 (R05989, EC 2.4.1.38). Catalysed by beta-1,4-galactosyltransferase 1: b4galt1l (127176044), b4galt1 (127181503); beta-1,4-galactosyltransferase 2: b4galt2 (127178204); beta-1,4-galactosyltransferase 3: b4galt3 (127154682), si:dkey-199f5.8 (127178466).
(9) (Gal)2 (GlcNAc)4 (LFuc)1 (Man)3 (Asn)1 <=> DS 3. 2 CMP-N-acetylneuraminate + G00017 <=> 2 CMP + DS 3 (R05990, EC 2.4.3.1). Catalysed by beta-galactoside alpha-2,6-sialyltransferase (sialyltransferase 1): st6gal1 (127151945).

Adenine ribonucleotide degradation, AMP => Urate (module M00958, complete in this genome):
(1) AMP <=> IMP. AMP + H2O <=> IMP + Ammonia (R00181, EC 3.5.4.6). Catalysed by AMP deaminase: ampd2a (127161087), ampd3a (127168005), ampd1 (127169691), ampd2b (127169916), ampd3b (127180440).
(2) IMP <=> Inosine. IMP + H2O <=> Inosine + Orthophosphate (R01126, EC 3.1.3.5). Catalysed by 5'-nucleotidase: nt5c1bb (127151862), 127156985, nt5c2b (127162816), nt5c2l1 (127171627), 127173966, 127175092, 127175094, nt5c2a (127175119), nt5c1ab (127179298), nt5c1aa (127182236); 5'-nucleotidase: nt5e (127161754).
(3) From the substrate of step 1: AMP <=> Adenosine. AMP + H2O <=> Adenosine + Orthophosphate (R00183, EC 3.1.3.5). Catalysed by 5'-nucleotidase: nt5c1bb, 127156985, nt5c2b, nt5c2l1, 127173966, 127175092, 127175094, nt5c2a, nt5c1ab, nt5c1aa; 5'-nucleotidase: nt5e.
(4) Adenosine <=> Inosine. Adenosine + H2O <=> Inosine + Ammonia (R01560, EC 3.5.4.4). Catalysed by adenosine deaminase: ada (127155190); purine-nucleoside/S-methyl-5'-thioadenosine phosphorylase / adenosine deaminase: lacc1; adenosine deaminase CECR1: ada2a (127156828), ada2b (127164000).
(5) Inosine <=> Hypoxanthine. Inosine + Orthophosphate <=> Hypoxanthine + alpha-D-Ribose 1-phosphate (R01863, EC 2.4.2.1). Catalysed by purine-nucleoside phosphorylase: pnp5a (127168323), pnp4a (127173134), pnp5b (127176663), pnp4b (127177910), pnp6 (127181077); purine-nucleoside/S-methyl-5'-thioadenosine phosphorylase / adenosine deaminase: lacc1.
(6) Hypoxanthine <=> Xanthine. Hypoxanthine + NAD+ + H2O <=> Xanthine + NADH + H+ (R01768, EC 1.17.1.4). Catalysed by xanthine dehydrogenase/oxidase: xdh (127179899). Alternatively: Hypoxanthine + Oxygen + H2O <=> Xanthine + Hydrogen peroxide (R01769, EC 1.17.3.2). Catalysed by xanthine dehydrogenase/oxidase: xdh.
(7) Xanthine <=> Urate. Xanthine + NAD+ + H2O <=> Urate + NADH + H+ (R02103, EC 1.17.1.4). Catalysed by xanthine dehydrogenase/oxidase: xdh. Alternatively: Xanthine + H2O + Oxygen <=> Urate + Hydrogen peroxide (R02107, EC 1.17.3.2). Catalysed by xanthine dehydrogenase/oxidase: xdh.

Deoxyribonucleotide biosynthesis, ADP/GDP/CDP/UDP => dATP/dGTP/dCTP/dUTP (module M00053, complete in this genome):
(1) ADP <=> dADP. dADP + Thioredoxin disulfide + H2O <=> Thioredoxin + ADP (R02017, EC 1.17.4.1). Catalysed by ribonucleoside-diphosphate reductase subunit M1: rrm1 (127152879); ribonucleoside-diphosphate reductase subunit M2: 127151804, rrm2b (127182238).
(2) dADP <=> dATP. ATP + dADP <=> ADP + dATP (R01137, EC 2.7.4.6). Catalysed by nucleoside-diphosphate kinase: 127161516, nme4 (127162660), nme3 (127163596), nme7 (127166687), nme2a (127174551), nme6 (127182488); adenylate/nucleoside-diphosphate kinase: ak9 (127183478).
(3) New starting compound: GDP <=> dGDP. dGDP + Thioredoxin disulfide + H2O <=> GDP + Thioredoxin (R02019, EC 1.17.4.1). Catalysed by ribonucleoside-diphosphate reductase subunit M1: rrm1; ribonucleoside-diphosphate reductase subunit M2: 127151804, rrm2b.
(4) dGDP <=> dGTP. ATP + dGDP <=> ADP + dGTP (R01857, EC 2.7.4.6). Catalysed by nucleoside-diphosphate kinase: 127161516, nme4, nme3, nme7, nme2a, nme6; adenylate/nucleoside-diphosphate kinase: ak9.
(5) New starting compound: CDP <=> dCDP. dCDP + Thioredoxin disulfide + H2O <=> Thioredoxin + CDP (R02024, EC 1.17.4.1). Catalysed by ribonucleoside-diphosphate reductase subunit M1: rrm1; ribonucleoside-diphosphate reductase subunit M2: 127151804, rrm2b.
(6) dCDP <=> dCTP. ATP + dCDP <=> ADP + dCTP (R02326, EC 2.7.4.6). Catalysed by nucleoside-diphosphate kinase: 127161516, nme4, nme3, nme7, nme2a, nme6; adenylate/nucleoside-diphosphate kinase: ak9.
(7) New starting compound: UDP <=> dUDP. dUDP + Thioredoxin disulfide + H2O <=> Thioredoxin + UDP (R02018, EC 1.17.4.1). Catalysed by ribonucleoside-diphosphate reductase subunit M1: rrm1; ribonucleoside-diphosphate reductase subunit M2: 127151804, rrm2b.
(8) dUDP <=> dUTP. ATP + dUDP <=> ADP + dUTP (R02331, EC 2.7.4.6). Catalysed by nucleoside-diphosphate kinase: 127161516, nme4, nme3, nme7, nme2a, nme6; adenylate/nucleoside-diphosphate kinase: ak9.

Heparan sulfate degradation (module M00078, complete in this genome):
(1) Heparan sulfate <=> (GlcA)2 (GlcN)1 (GlcNAc)1 (LIdoA)1 (S)4. Heparan sulfate + H2O <=> Heparan sulfate + G13034 (R07811, EC 3.2.1.166, 3.2.1.-). Catalysed by heparanase: hpse (127152972); heparanase 2: hpse2 (127174773).
(2) (GlcA)2 (GlcN)1 (GlcNAc)1 (LIdoA)1 (S)4 <=> (GlcA)2 (GlcN)1 (GlcNAc)1 (LIdoA)1 (S)3. G13034 + H2O <=> G13035 + Sulfate (R07812, EC 3.1.6.13). Catalysed by iduronate 2-sulfatase: ids (127176281).
(3) (GlcA)2 (GlcN)1 (GlcNAc)1 (LIdoA)1 (S)3 <=> (GlcA)2 (GlcN)1 (GlcNAc)1 (S)3. G13035 + H2O <=> G13036 + L-Iduronic acid (R07813, EC 3.2.1.76). Catalysed by L-iduronidase: idua (127165824).
(4) (GlcA)2 (GlcN)1 (GlcNAc)1 (S)3 <=> (GlcA)2 (GlcN)1 (GlcNAc)1 (S)2. G13036 + H2O <=> G13037 + Sulfate (R07814, EC 3.10.1.1). Catalysed by N-sulfoglucosamine sulfohydrolase: sgsh (127153874).
(5) (GlcA)2 (GlcN)1 (GlcNAc)1 (S)2 <=> (GlcA)2 (GlcNAc)2 (S)2. Acetyl-CoA + G13037 <=> CoA + G13038 (R07815, EC 2.3.1.78). Catalysed by heparan-alpha-glucosaminide N-acetyltransferase: hgsnat (127167795), si:dkey-192p21.6 (127175375).
(6) (GlcA)2 (GlcNAc)2 (S)2 <=> (GlcA)2 (GlcNAc)1 (S)2. G13038 + H2O <=> G13039 + N-Acetyl-D-glucosamine (R07816, EC 3.2.1.50). Catalysed by alpha-N-acetylglucosaminidase: naglu (127156058).
(7) (GlcA)2 (GlcNAc)1 (S)2 <=> (GlcA)2 (GlcNAc)1 (S)1. Reaction R07817. No gene is listed for this step.
(8) (GlcA)2 (GlcNAc)1 (S)1 <=> (GlcA)1 (GlcNAc)1 (S)1. G13040 + H2O <=> G09660 + D-Glucuronate (R07818, EC 3.2.1.31). Catalysed by beta-glucuronidase: gusb.
(9) (GlcA)1 (GlcNAc)1 (S)1 <=> (GlcA)1 (GlcNAc)1. G09660 + H2O <=> G02632 + Sulfate (R07819, EC 3.1.6.14). Catalysed by N-acetylglucosamine-6-sulfatase: gnsa (127164150), gnsb (127172489).

beta-Oxidation, peroxisome, VLCFA (module M00861, complete in this genome):
(1) (6Z,9Z,12Z,15Z,18Z,21Z)-Tetracosahexaenoyl-CoA => (2E,6Z,9Z,12Z,15Z,18Z,21Z)-Tetracosaheptaenoyl-CoA. (6Z,9Z,12Z,15Z,18Z,21Z)-Tetracosahexaenoyl-CoA + Oxygen <=> (2E,6Z,9Z,12Z,15Z,18Z,21Z)-Tetracosaheptaenoyl-CoA + Hydrogen peroxide (R07934, EC 1.3.3.6). Catalysed by acyl-CoA oxidase: acox1, acox3.
(2) (2E,6Z,9Z,12Z,15Z,18Z,21Z)-Tetracosaheptaenoyl-CoA => (3R,6Z,9Z,12Z,15Z,18Z,21Z)-3-Hydroxytetracosahexaenoyl-CoA. (3R,6Z,9Z,12Z,15Z,18Z,21Z)-3-Hydroxytetracosahexaenoyl-CoA <=> (2E,6Z,9Z,12Z,15Z,18Z,21Z)-Tetracosaheptaenoyl-CoA + H2O (R07935, EC 4.2.1.119). Catalysed by (3R)-3-hydroxyacyl-CoA dehydrogenase / 3a,7a,12a-trihydroxy-5b-cholest-24-enoyl-CoA hydratase / enoyl-CoA hydratase 2: hsd17b4 (127169979).
(3) (3R,6Z,9Z,12Z,15Z,18Z,21Z)-3-Hydroxytetracosahexaenoyl-CoA => (6Z,9Z,12Z,15Z,18Z,21Z)-3-Oxotetracosahexaenoyl-CoA. (3R,6Z,9Z,12Z,15Z,18Z,21Z)-3-Hydroxytetracosahexaenoyl-CoA + NAD+ <=> (6Z,9Z,12Z,15Z,18Z,21Z)-3-Oxotetracosahexaenoyl-CoA + NADH + H+ (R07936, EC 1.1.1.-). Catalysed by (3R)-3-hydroxyacyl-CoA dehydrogenase / 3a,7a,12a-trihydroxy-5b-cholest-24-enoyl-CoA hydratase / enoyl-CoA hydratase 2: hsd17b4.
(4) (6Z,9Z,12Z,15Z,18Z,21Z)-3-Oxotetracosahexaenoyl-CoA => (4Z,7Z,10Z,13Z,16Z,19Z)-Docosahexaenoyl-CoA. (4Z,7Z,10Z,13Z,16Z,19Z)-Docosahexaenoyl-CoA + Acetyl-CoA <=> CoA + (6Z,9Z,12Z,15Z,18Z,21Z)-3-Oxotetracosahexaenoyl-CoA (R07937, EC 2.3.1.16, 2.3.1.176). Catalysed by acetyl-CoA acyltransferase 1: acaa1; sterol carrier protein 2: scp2a (127152598).
(5) New starting compound: (6Z,9Z,12Z,15Z,18Z)-Tetracosapentaenoyl-CoA => (2E,6Z,9Z,12Z,15Z,18Z)-Tetracosahexaenoyl-CoA. (6Z,9Z,12Z,15Z,18Z)-Tetracosapentaenoyl-CoA + Oxygen <=> (2E,6Z,9Z,12Z,15Z,18Z)-Tetracosahexaenoyl-CoA + Hydrogen peroxide (R07950, EC 1.3.3.6). Catalysed by acyl-CoA oxidase: acox1, acox3.
(6) (2E,6Z,9Z,12Z,15Z,18Z)-Tetracosahexaenoyl-CoA => (3R,6Z,9Z,12Z,15Z,18Z)-3-Hydroxytetracosapentaenoyl-CoA. (3R,6Z,9Z,12Z,15Z,18Z)-3-Hydroxytetracosapentaenoyl-CoA <=> (2E,6Z,9Z,12Z,15Z,18Z)-Tetracosahexaenoyl-CoA + H2O (R07951, EC 4.2.1.119). Catalysed by (3R)-3-hydroxyacyl-CoA dehydrogenase / 3a,7a,12a-trihydroxy-5b-cholest-24-enoyl-CoA hydratase / enoyl-CoA hydratase 2: hsd17b4.
(7) (3R,6Z,9Z,12Z,15Z,18Z)-3-Hydroxytetracosapentaenoyl-CoA => (6Z,9Z,12Z,15Z,18Z)-3-Oxotetracosapentaenoyl-CoA. (3R,6Z,9Z,12Z,15Z,18Z)-3-Hydroxytetracosapentaenoyl-CoA + NAD+ <=> (6Z,9Z,12Z,15Z,18Z)-3-Oxotetracosapentaenoyl-CoA + NADH + H+ (R07952, EC 1.1.1.-). Catalysed by (3R)-3-hydroxyacyl-CoA dehydrogenase / 3a,7a,12a-trihydroxy-5b-cholest-24-enoyl-CoA hydratase / enoyl-CoA hydratase 2: hsd17b4.
(8) (6Z,9Z,12Z,15Z,18Z)-3-Oxotetracosapentaenoyl-CoA => (4Z,7Z,10Z,13Z,16Z)-Docosapentaenoyl-CoA. (4Z,7Z,10Z,13Z,16Z)-Docosapentaenoyl-CoA + Acetyl-CoA <=> CoA + (6Z,9Z,12Z,15Z,18Z)-3-Oxotetracosapentaenoyl-CoA (R07953, EC 2.3.1.16, 2.3.1.176). Catalysed by acetyl-CoA acyltransferase 1: acaa1; sterol carrier protein 2: scp2a.

Heme biosynthesis, animals and fungi, glycine => heme (module M00868, complete in this genome):
(1) Glycine <=> 5-Aminolevulinate. Succinyl-CoA + Glycine <=> 5-Aminolevulinate + CoA + CO2 (R00830, EC 2.3.1.37). Catalysed by 5-aminolevulinate synthase: alas2 (127169170), alas1 (127173376).
(2) 5-Aminolevulinate <=> Porphobilinogen. 2 5-Aminolevulinate <=> Porphobilinogen + 2 H2O (R00036, EC 4.2.1.24). Catalysed by porphobilinogen synthase: alad (127166118).
(3) Porphobilinogen <=> Hydroxymethylbilane. 4 Porphobilinogen + H2O <=> Hydroxymethylbilane + 4 Ammonia (R00084, EC 2.5.1.61). Catalysed by hydroxymethylbilane synthase: hmbsa (127165191), hmbsb (127177708).
(4) Hydroxymethylbilane <=> Uroporphyrinogen III. Hydroxymethylbilane <=> Uroporphyrinogen III + H2O (R03165, EC 4.2.1.75). Catalysed by uroporphyrinogen-III synthase: uros (127173711).
(5) Uroporphyrinogen III <=> Coproporphyrinogen III. Uroporphyrinogen III <=> Coproporphyrinogen III + 4 CO2 (R03197, EC 4.1.1.37). Catalysed by uroporphyrinogen decarboxylase: urod (127176828).
(6) Coproporphyrinogen III <=> Protoporphyrinogen IX. Coproporphyrinogen III + Oxygen <=> Protoporphyrinogen IX + 2 CO2 + 2 H2O (R03220, EC 1.3.3.3). Catalysed by coproporphyrinogen III oxidase: cpox (127169456).
(7) Protoporphyrinogen IX <=> Protoporphyrin. Protoporphyrinogen IX + 3 Oxygen <=> Protoporphyrin + 3 Hydrogen peroxide (R03222, EC 1.3.3.4). Catalysed by protoporphyrinogen/coproporphyrinogen III oxidase: ppox (127177953).
(8) Protoporphyrin <=> Heme. Protoporphyrin + Fe2+ <=> Heme + 2 H+ (R00310, EC 4.98.1.1). Catalysed by protoporphyrin/coproporphyrin ferrochelatase: fech (127152315).

Ubiquinone biosynthesis, eukaryotes, 4-hydroxybenzoate + polyprenyl-PP => ubiquinone (module M00128, complete in this genome):
(1) 4-Hydroxybenzoate + all-trans-Polyprenyl diphosphate <=> 4-Hydroxy-3-polyprenylbenzoate. all-trans-Polyprenyl diphosphate + 4-Hydroxybenzoate <=> 4-Hydroxy-3-polyprenylbenzoate + Diphosphate (R05000, EC 2.5.1.39). Catalysed by 4-hydroxybenzoate polyprenyltransferase: coq2 (127165841).
(2) 4-Hydroxy-3-polyprenylbenzoate <=> 3,4-Dihydroxy-5-polyprenylbenzoate. 4-Hydroxy-3-polyprenylbenzoate + 2 Reduced [2Fe-2S] ferredoxin + Oxygen + 2 H+ <=> 3,4-Dihydroxy-5-polyprenylbenzoate + 2 Oxidized [2Fe-2S] ferredoxin + H2O (R08770, EC 1.14.15.45). Catalysed by 4-hydroxy-3-polyprenylbenzoate 5-hydroxylase / 2-methoxy-6-polyprenylphenol 4-hydroxylase: coq6 (127179364).
(3) 3,4-Dihydroxy-5-polyprenylbenzoate <=> 3-Methoxy-4-hydroxy-5-polyprenylbenzoate. 3,4-Dihydroxy-5-polyprenylbenzoate + S-Adenosyl-L-methionine <=> 3-Methoxy-4-hydroxy-5-polyprenylbenzoate + S-Adenosyl-L-homocysteine (R08771, EC 2.1.1.114). Catalysed by polyprenyldihydroxybenzoate methyltransferase / 3-demethylubiquinol 3-O-methyltransferase: coq3 (127178370).
(4) 3-Methoxy-4-hydroxy-5-polyprenylbenzoate <=> 2-Polyprenyl-6-methoxyphenol. 3-Methoxy-4-hydroxy-5-polyprenylbenzoate <=> 2-Polyprenyl-6-methoxyphenol + CO2 (R08772, EC 4.1.1.130). Catalysed by 4-hydroxy-3-methoxy-5-polyprenylbenzoate decarboxylase: coq4 (127165747).
(5) 2-Polyprenyl-6-methoxyphenol <=> 2-Methoxy-6-all-trans-polyprenyl-1,4-benzoquinol. 2-Polyprenyl-6-methoxyphenol + 2 Reduced [2Fe-2S] ferredoxin + Oxygen + 2 H+ <=> 2-Methoxy-6-all-trans-polyprenyl-1,4-benzoquinol + 2 Oxidized [2Fe-2S] ferredoxin + H2O (R13426, EC 1.14.15.46). Catalysed by 4-hydroxy-3-polyprenylbenzoate 5-hydroxylase / 2-methoxy-6-polyprenylphenol 4-hydroxylase: coq6.
(6) 2-Methoxy-6-all-trans-polyprenyl-1,4-benzoquinol <=> 5-Methoxy-2-methyl-3-(all-trans-polyprenyl)benzene-1,4-diol. S-Adenosyl-L-methionine + 2-Methoxy-6-all-trans-polyprenyl-1,4-benzoquinol <=> S-Adenosyl-L-homocysteine + 5-Methoxy-2-methyl-3-(all-trans-polyprenyl)benzene-1,4-diol (R09737, EC 2.1.1.201). Catalysed by 2-methoxy-6-polyprenyl-1,4-benzoquinol methylase: coq5 (127165697).
(7) 5-Methoxy-2-methyl-3-(all-trans-polyprenyl)benzene-1,4-diol => 2-Polyprenyl-3-methyl-6-methoxy-1,4-benzoquinone. Reaction R13456. No gene is listed for this step.
(8) 2-Polyprenyl-3-methyl-6-methoxy-1,4-benzoquinone <=> 2-Polyprenyl-3-methyl-5-hydroxy-6-methoxy-1,4-benzoquinone. 2-Polyprenyl-3-methyl-6-methoxy-1,4-benzoquinone + NADH + Oxygen <=> 2-Polyprenyl-3-methyl-5-hydroxy-6-methoxy-1,4-benzoquinone + NAD+ + H2O (R13408, EC 1.14.13.253). Catalysed by 3-demethoxyubiquinone 3-hydroxylase (NADH): 127156825, coq7 (127166384).
(9) 2-Polyprenyl-3-methyl-5-hydroxy-6-methoxy-1,4-benzoquinone <=> Ubiquinone. 2-Polyprenyl-3-methyl-5-hydroxy-6-methoxy-1,4-benzoquinone + S-Adenosyl-L-methionine <=> Ubiquinone + S-Adenosyl-L-homocysteine (R08781, EC 2.1.1.64). Catalysed by polyprenyldihydroxybenzoate methyltransferase / 3-demethylubiquinol 3-O-methyltransferase: coq3.

Tryptophan metabolism, tryptophan => kynurenine => 2-aminomuconate (module M00038, complete in this genome):
(1) L-Tryptophan <=> L-Formylkynurenine. L-Tryptophan + Oxygen <=> L-Formylkynurenine (R00678, EC 1.13.11.11, 1.13.11.52). Catalysed by tryptophan 2,3-dioxygenase: tdo2b (127172744), tdo2a (127176203); indoleamine 2,3-dioxygenase: 127169615.
(2) L-Formylkynurenine <=> L-Kynurenine. L-Formylkynurenine + H2O <=> Formate + L-Kynurenine (R01959, EC 3.5.1.9). Catalysed by arylformamidase: afmid (127173051).
(3) L-Kynurenine <=> 3-Hydroxy-L-kynurenine. L-Kynurenine + Oxygen + NADPH + H+ <=> 3-Hydroxy-L-kynurenine + NADP+ + H2O (R01960, EC 1.14.13.9). Catalysed by kynurenine 3-monooxygenase: 127174915.
(4) 3-Hydroxy-L-kynurenine <=> 3-Hydroxyanthranilate. 3-Hydroxy-L-kynurenine + H2O <=> 3-Hydroxyanthranilate + L-Alanine (R02668, EC 3.7.1.3). Catalysed by kynureninase: kynu (127166298).
(5) 3-Hydroxyanthranilate <=> 2-Amino-3-carboxymuconate semialdehyde. 3-Hydroxyanthranilate + Oxygen <=> 2-Amino-3-carboxymuconate semialdehyde (R02665, EC 1.13.11.6). Catalysed by 3-hydroxyanthranilate 3,4-dioxygenase: haao (127175537).
(6) 2-Amino-3-carboxymuconate semialdehyde <=> 2-Aminomuconate semialdehyde. 2-Amino-3-carboxymuconate semialdehyde <=> 2-Aminomuconate semialdehyde + CO2 (R04323, EC 4.1.1.45). Catalysed by aminocarboxymuconate-semialdehyde decarboxylase: acmsd (127171407).
(7) 2-Aminomuconate semialdehyde <=> 2-Aminomuconate. 2-Aminomuconate semialdehyde + NAD+ + H2O <=> 2-Aminomuconate + H+ + NADH (R03889, EC 1.2.1.32). Catalysed by aminomuconate-semialdehyde dehydrogenase: aldh8a1 (127154416).

C5 isoprenoid biosynthesis, mevalonate pathway (module M00095, complete in this genome):
(1) Acetyl-CoA <=> Acetoacetyl-CoA. Reaction R00238 (acat1, acat2, acaa2, hadhb, acaa1), as in step 28 of module M00087.
(2) Acetoacetyl-CoA + Acetyl-CoA <=> (S)-3-Hydroxy-3-methylglutaryl-CoA. (S)-3-Hydroxy-3-methylglutaryl-CoA + CoA <=> Acetyl-CoA + H2O + Acetoacetyl-CoA (R01978, EC 2.3.3.10). Catalysed by hydroxymethylglutaryl-CoA synthase: hmgcs1 (127172186).
(3) (S)-3-Hydroxy-3-methylglutaryl-CoA <=> (R)-Mevalonate. (R)-Mevalonate + CoA + 2 NADP+ <=> (S)-3-Hydroxy-3-methylglutaryl-CoA + 2 NADPH + 2 H+ (R02082, EC 1.1.1.34). Catalysed by hydroxymethylglutaryl-CoA reductase (NADPH): hmgcrb (127152779), hmgcra (127165704).
(4) (R)-Mevalonate <=> (R)-5-Phosphomevalonate. ATP + (R)-Mevalonate <=> ADP + (R)-5-Phosphomevalonate (R02245, EC 2.7.1.36). Catalysed by mevalonate kinase: mvk (127164705).
(5) (R)-5-Phosphomevalonate <=> (R)-5-Diphosphomevalonate. ATP + (R)-5-Phosphomevalonate <=> ADP + (R)-5-Diphosphomevalonate (R03245, EC 2.7.4.2). Catalysed by phosphomevalonate kinase: pmvk (127178696).
(6) (R)-5-Diphosphomevalonate <=> Isopentenyl diphosphate. ATP + (R)-5-Diphosphomevalonate <=> ADP + Orthophosphate + Isopentenyl diphosphate + CO2 (R01121, EC 4.1.1.33). Catalysed by diphosphomevalonate decarboxylase: mvda (127180831).
(7) Isopentenyl diphosphate <=> Dimethylallyl diphosphate (R01123, EC 5.3.3.2). Catalysed by isopentenyl-diphosphate Delta-isomerase: idi1 (127156046).

Purine degradation, xanthine => urea (module M00546, complete in this genome):
(1) Xanthine <=> Urate. Reaction R02103 (xdh), as in step 7 of module M00958. Alternatively: Reaction R02107 (xdh), as in step 7 of module M00958.
(2) Urate <=> 5-Hydroxyisourate. Urate + Oxygen + H2O <=> 5-Hydroxyisourate + Hydrogen peroxide (R02106, EC 1.7.3.3). Catalysed by urate oxidase: uox (127172873).
(3) 5-Hydroxyisourate <=> 5-Hydroxy-2-oxo-4-ureido-2,5-dihydro-1H-imidazole-5-carboxylate. 5-Hydroxyisourate + H2O <=> 5-Hydroxy-2-oxo-4-ureido-2,5-dihydro-1H-imidazole-5-carboxylate (R06601, EC 3.5.2.17). Catalysed by 5-hydroxyisourate hydrolase: urahb (127156287), uraha (127180836).
(4) 5-Hydroxy-2-oxo-4-ureido-2,5-dihydro-1H-imidazole-5-carboxylate <=> (S)-Allantoin. 5-Hydroxy-2-oxo-4-ureido-2,5-dihydro-1H-imidazole-5-carboxylate <=> (S)-Allantoin + CO2 (R06604, EC 4.1.1.97). Catalysed by 2-oxo-4-hydroxy-4-carboxy-5-ureidoimidazoline decarboxylase: urad (127155861).
(5) (S)-Allantoin <=> Allantoate. (S)-Allantoin + H2O <=> Allantoate (R02425, EC 3.5.2.5). Catalysed by allantoinase: zgc:103559 (127166410).
(6) Allantoate <=> Urea. Allantoate + H2O <=> (S)-Ureidoglycolate + Urea (R02422, EC 3.5.3.4). Catalysed by allantoicase: allc (127182963).

Steroid hormone biosynthesis, cholesterol => pregnenolone => progesterone (module M00107, complete in this genome):
(1) Cholesterol <=> 20alpha-Hydroxycholesterol. Cholesterol + Oxygen + 2 H+ + 2 Reduced adrenal ferredoxin <=> 20alpha-Hydroxycholesterol + H2O + 2 Oxidized adrenal ferredoxin (R01454, EC 1.14.15.6). Catalysed by cholesterol monooxygenase (side-chain-cleaving): 127156839.
(2) 20alpha-Hydroxycholesterol <=> 20alpha,22beta-Dihydroxycholesterol. 20alpha-Hydroxycholesterol + Oxygen + 2 Reduced adrenal ferredoxin + 2 H+ <=> 20alpha,22beta-Dihydroxycholesterol + H2O + 2 Oxidized adrenal ferredoxin (R04854, EC 1.14.15.6). Catalysed by cholesterol monooxygenase (side-chain-cleaving): 127156839.
(3) From the substrate of step 1: Cholesterol <=> 22(R)-Hydroxycholesterol. Cholesterol + Oxygen + 2 Reduced adrenal ferredoxin + 2 H+ <=> 22(R)-Hydroxycholesterol + H2O + 2 Oxidized adrenal ferredoxin (R02723, EC 1.14.15.6). Catalysed by cholesterol monooxygenase (side-chain-cleaving): 127156839.
(4) 22(R)-Hydroxycholesterol <=> 20alpha,22beta-Dihydroxycholesterol. 22(R)-Hydroxycholesterol + Oxygen + 2 Reduced adrenal ferredoxin + 2 H+ <=> 20alpha,22beta-Dihydroxycholesterol + H2O + 2 Oxidized adrenal ferredoxin (R04855, EC 1.14.15.6). Catalysed by cholesterol monooxygenase (side-chain-cleaving): 127156839.
(5) 20alpha,22beta-Dihydroxycholesterol <=> Pregnenolone. 20alpha,22beta-Dihydroxycholesterol + Oxygen + 2 Reduced adrenal ferredoxin + 2 H+ <=> 4-Methylpentanal + Pregnenolone + 2 H2O + 2 Oxidized adrenal ferredoxin (R03933, EC 1.14.15.6). Catalysed by cholesterol monooxygenase (side-chain-cleaving): 127156839.
(6) Pregnenolone <=> Progesterone. Pregnenolone + NAD+ <=> Progesterone + NADH + H+ (R02216, EC 1.1.1.145, 5.3.3.1). Catalysed by 3beta-hydroxy-Delta5-steroid dehydrogenase / steroid Delta-isomerase: hsd3b1 (127170525).

Pyrimidine degradation, uracil => beta-alanine, thymine => 3-aminoisobutanoate (module M00046, complete in this genome):
(1) Uracil <=> 5,6-Dihydrouracil. 5,6-Dihydrouracil + NADP+ <=> Uracil + NADPH + H+ (R00978, EC 1.3.1.2). Catalysed by dihydropyrimidine dehydrogenase (NADP+): dpyda.1 (127156007), dpydb (127175303).
(2) 5,6-Dihydrouracil <=> 3-Ureidopropionate. 5,6-Dihydrouracil + H2O <=> 3-Ureidopropionate (R02269, EC 3.5.2.2). Catalysed by dihydropyrimidinase: dpys (127178835).
(3) 3-Ureidopropionate <=> beta-Alanine. 3-Ureidopropionate + H2O <=> beta-Alanine + CO2 + Ammonia (R00905, EC 3.5.1.6). Catalysed by beta-ureidopropionase: upb1 (127169646).
(4) New starting compound: Thymine <=> (R)-5,6-Dihydrothymine. (R)-5,6-Dihydrothymine + NADP+ <=> Thymine + NADPH + H+ (R01415, EC 1.3.1.2). Catalysed by dihydropyrimidine dehydrogenase (NADP+): dpyda.1, dpydb.
(5) (R)-5,6-Dihydrothymine <=> (R)-3-Ureidoisobutyrate. (R)-5,6-Dihydrothymine + H2O <=> (R)-3-Ureidoisobutyrate (R03055, EC 3.5.2.2). Catalysed by dihydropyrimidinase: dpys.
(6) (R)-3-Ureidoisobutyrate <=> (R)-3-Amino-2-methylpropanoate. (R)-3-Ureidoisobutyrate + H2O <=> (R)-3-Amino-2-methylpropanoate + CO2 + Ammonia (R04666, EC 3.5.1.6). Catalysed by beta-ureidopropionase: upb1.

Tyrosine degradation, tyrosine => homogentisate (module M00044, complete in this genome):
(1) L-Tyrosine <=> 3-(4-Hydroxyphenyl)pyruvate. L-Tyrosine + 2-Oxoglutarate <=> 3-(4-Hydroxyphenyl)pyruvate + L-Glutamate (R00734, EC 2.6.1.1, 2.6.1.5). Catalysed by tyrosine aminotransferase: tat; aspartate aminotransferase, cytoplasmic: got1l1 (127169120), got1 (127175339); aspartate aminotransferase, mitochondrial: got2b (127168422), got2a (127180886). Alternatively: L-Tyrosine + H2O + Oxygen <=> 3-(4-Hydroxyphenyl)pyruvate + Ammonia + Hydrogen peroxide (R00729, EC 1.4.3.2). Catalysed by L-amino-acid oxidase: il4i1 (127176849).
(2) 3-(4-Hydroxyphenyl)pyruvate <=> Homogentisate. 3-(4-Hydroxyphenyl)pyruvate + Oxygen <=> Homogentisate + CO2 (R02521, EC 1.13.11.27). Catalysed by 4-hydroxyphenylpyruvate dioxygenase: hpda (127165351), hpdb (127169968).
(3) Homogentisate <=> 4-Maleylacetoacetate. Homogentisate + Oxygen <=> 4-Maleylacetoacetate (R02519, EC 1.13.11.5). Catalysed by homogentisate 1,2-dioxygenase: hgd (127155744).
(4) 4-Maleylacetoacetate <=> 4-Fumarylacetoacetate (R03181, EC 5.2.1.2). Catalysed by maleylacetoacetate isomerase: gstz1 (127179374).
(5) 4-Fumarylacetoacetate <=> Acetoacetate + Fumarate. Acetoacetate + Fumarate <=> 4-Fumarylacetoacetate + H2O (R01364, EC 3.7.1.2). Catalysed by fumarylacetoacetase: fah (127167975).

Tetrahydrobiopterin biosynthesis, GTP => BH4 (module M00842, complete in this genome):
(1) GTP <=> Formamidopyrimidine nucleoside triphosphate. GTP + H2O <=> Formamidopyrimidine nucleoside triphosphate (R00428, EC 3.5.4.16). Catalysed by GTP cyclohydrolase IA: gch2 (127174334), gch1 (127179267).
(2) Formamidopyrimidine nucleoside triphosphate <=> 2,5-Diaminopyrimidine nucleoside triphosphate. Formamidopyrimidine nucleoside triphosphate + H2O <=> 2,5-Diaminopyrimidine nucleoside triphosphate + Formate (R05046, EC 3.5.4.16). Catalysed by GTP cyclohydrolase IA: gch2, gch1.
(3) 2,5-Diaminopyrimidine nucleoside triphosphate <=> 2,5-Diamino-6-(5'-triphosphoryl-3',4'-trihydroxy-2'-oxopentyl)-amino-4-oxopyrimidine (R05048, EC 3.5.4.16). Catalysed by GTP cyclohydrolase IA: gch2, gch1.
(4) 2,5-Diamino-6-(5'-triphosphoryl-3',4'-trihydroxy-2'-oxopentyl)-amino-4-oxopyrimidine <=> 7,8-Dihydroneopterin 3'-triphosphate. 7,8-Dihydroneopterin 3'-triphosphate + H2O <=> 2,5-Diamino-6-(5'-triphosphoryl-3',4'-trihydroxy-2'-oxopentyl)-amino-4-oxopyrimidine (R04639, EC 3.5.4.16). Catalysed by GTP cyclohydrolase IA: gch2, gch1.
(5) 7,8-Dihydroneopterin 3'-triphosphate <=> 6-Pyruvoyltetrahydropterin. 7,8-Dihydroneopterin 3'-triphosphate <=> 6-Pyruvoyltetrahydropterin + Triphosphate (R04286, EC 4.2.3.12). Catalysed by 6-pyruvoyltetrahydropterin/6-carboxytetrahydropterin synthase: pts (127173684).
(6) 6-Pyruvoyltetrahydropterin <=> Tetrahydrobiopterin. Tetrahydrobiopterin + 2 NADP+ <=> 6-Pyruvoyltetrahydropterin + 2 NADPH + 2 H+ (R08208, EC 1.1.1.153). Catalysed by sepiapterin reductase: spra (127166148), sprb (127169424).

Pyrimidine deoxyribonucleotide biosynthesis, UDP => dTTP (module M00938, complete in this genome):
(1) UDP <=> dUDP. Reaction R02018 (rrm1, 127151804, rrm2b), as in step 7 of module M00053.
(2) dUDP <=> dUTP. Reaction R02331 (127161516, nme4, nme3, nme7, nme2a, nme6, ak9), as in step 8 of module M00053.
(3) dUTP <=> dUMP. dUTP + H2O <=> dUMP + Diphosphate (R02100, EC 3.6.1.23). Catalysed by dUTP diphosphatase: dut (127180497).
(4) dUMP <=> dTMP. dUMP + 5,10-Methylenetetrahydrofolate <=> Dihydrofolate + dTMP (R02101, EC 2.1.1.45). Catalysed by thymidylate synthase: tyms (127169014).
(5) dTMP <=> dTDP. ATP + dTMP <=> ADP + dTDP (R02094, EC 2.7.4.9). Catalysed by dTMP kinase: dtymk (127166416).
(6) dTDP <=> dTTP. ATP + dTDP <=> ADP + dTTP (R02093, EC 2.7.4.6). Catalysed by nucleoside-diphosphate kinase: 127161516, nme4, nme3, nme7, nme2a, nme6; adenylate/nucleoside-diphosphate kinase: ak9.

Urea cycle (module M00029, complete in this genome):
(1) Ammonia <=> Carbamoyl phosphate. 2 ATP + Ammonia + CO2 + H2O <=> 2 ADP + Orthophosphate + Carbamoyl phosphate (R00149, EC 6.3.4.16). Catalysed by carbamoyl-phosphate synthase (ammonia): cps1 (127170387).
(2) Carbamoyl phosphate + L-Ornithine <=> L-Citrulline. Carbamoyl phosphate + L-Ornithine <=> Orthophosphate + L-Citrulline (R01398, EC 2.1.3.3). Catalysed by ornithine carbamoyltransferase: otc (127171133).
(3) L-Citrulline + L-Aspartate <=> N-(L-Arginino)succinate. ATP + L-Citrulline + L-Aspartate <=> AMP + Diphosphate + N-(L-Arginino)succinate (R01954, EC 6.3.4.5). Catalysed by argininosuccinate synthase: ass1 (127165505).
(4) N-(L-Arginino)succinate <=> L-Arginine + Fumarate. N-(L-Arginino)succinate <=> Fumarate + L-Arginine (R01086, EC 4.3.2.1). Catalysed by argininosuccinate lyase: asl (127152969).
(5) L-Arginine <=> L-Ornithine + Urea. L-Arginine + H2O <=> L-Ornithine + Urea (R00551, EC 3.5.3.1). Catalysed by arginase: arg1 (127174327), arg2 (127175275).

Guanine ribonucleotide biosynthesis, IMP => GDP,GTP (module M00050, complete in this genome):
(1) IMP <=> Xanthosine 5'-phosphate. IMP + NAD+ + H2O <=> Xanthosine 5'-phosphate + NADH + H+ (R01130, EC 1.1.1.205). Catalysed by IMP dehydrogenase: impdh1b (127163810), impdh2 (127169901), impdh1a (127181113).
(2) Xanthosine 5'-phosphate <=> GMP. ATP + Xanthosine 5'-phosphate + Ammonia <=> AMP + Diphosphate + GMP (R01230, EC 6.3.5.2). Catalysed by GMP synthase (glutamine-hydrolysing): gmps (127180945). Alternatively: ATP + Xanthosine 5'-phosphate + L-Glutamine + H2O <=> AMP + Diphosphate + GMP + L-Glutamate (R01231, EC 6.3.5.2). Catalysed by GMP synthase (glutamine-hydrolysing): gmps.
(3) GMP <=> GDP. ATP + GMP <=> ADP + GDP (R00332, EC 2.7.4.8). Catalysed by guanylate kinase: guk1a (127152759), guk1b (127169541).
(4) GDP <=> GTP. ATP + GDP <=> ADP + GTP (R00330, EC 2.7.4.6). Catalysed by nucleoside-diphosphate kinase: 127161516, nme4, nme3, nme7, nme2a, nme6; adenylate/nucleoside-diphosphate kinase: ak9.

Pyrimidine ribonucleotide biosynthesis, UMP => UDP/UTP,CDP/CTP (module M00052, complete in this genome):
(1) UMP <=> UDP. ATP + UMP <=> ADP + UDP (R00158, EC 2.7.4.14). Catalysed by UMP-CMP kinase: cmpk1 (127155054); UMP-CMP kinase 2, mitochondrial: cmpk2 (127179237).
(2) UDP <=> UTP. ATP + UDP <=> ADP + UTP (R00156, EC 2.7.4.6). Catalysed by nucleoside-diphosphate kinase: 127161516, nme4, nme3, nme7, nme2a, nme6; adenylate/nucleoside-diphosphate kinase: ak9.
(3) UTP <=> CTP. ATP + UTP + Ammonia <=> ADP + Orthophosphate + CTP (R00571, EC 6.3.4.2). Catalysed by CTP synthase: ctps1b (127178979), ctps1a (127182361). Alternatively: ATP + UTP + L-Glutamine + H2O <=> ADP + Orthophosphate + CTP + L-Glutamate (R00573, EC 6.3.4.2). Catalysed by CTP synthase: ctps1b, ctps1a.
(4) CTP <=> CDP. ATP + CDP <=> ADP + CTP (R00570, EC 2.7.4.6). Catalysed by nucleoside-diphosphate kinase: 127161516, nme4, nme3, nme7, nme2a, nme6; adenylate/nucleoside-diphosphate kinase: ak9.

C1-unit interconversion, eukaryotes (module M00141, complete in this genome):
(1) Tetrahydrofolate <=> 5,10-Methylenetetrahydrofolate. 5,10-Methylenetetrahydrofolate + Glycine + H2O <=> Tetrahydrofolate + L-Serine (R00945, EC 2.1.2.1). Catalysed by glycine hydroxymethyltransferase: shmt1 (127163355), shmt2 (127166918).
